One subsystem of Model Exported from COBRA Toolbox (davissineath/oncovirus-hpv), a genome-scale metabolic model of an organism or community that the file does not name: 9 reactions and 12 genes.
The model file names no subsystems; reactions are grouped by the subsystem or pathway that their identifiers have in BiGG, VMH, KEGG or MetaCyc, so a group may be only a fragment of its pathway.

- 2 ATP(4-) + hydrogencarbonate + ammonium → 2 ADP(3-) + carbamoyl phosphate(2-) + 2 H+ + phosphate in the mitochondrion. carbamoyl-phosphate synthase (ammonia) (mitochondria (EC 6.3.4.16, 6.3.5.5), encoded by HGNC:2323.
- ATP(4-) + L-glutamate(1-) + ammonium → ADP(3-) + L-glutamine + H+ + phosphate in the cytoplasm. glutamine synthetase (EC 6.3.1.2), encoded by HGNC:21016 or HGNC:4341.
- L-glutamate(1-) + H+ → gamma-aminobutyric acid + CO2 in the cytoplasm. Glutamate Decarboxylase (EC 4.1.1.15), encoded by HGNC:4092 or HGNC:4093.
- L-glutamine + H2O → L-glutamate(1-) + ammonium in the mitochondrion. glutaminase (mitochondrial) (EC 1.4.1.13, 1.4.7.1, 3.5.1.2), encoded by HGNC:29570 or HGNC:4331.
- gamma-aminobutyric acid + 2-oxoglutarate(2-) ⇌ L-glutamate(1-) + 4-oxobutanoate in the mitochondrion. 4-aminobutyrate transaminase, reversible (mitochondrial) (EC 2.6.1.19), encoded by HGNC:23.
- L-glutamate(1-) + H2O + NADP(3-) ⇌ 2-oxoglutarate(2-) + H+ + NADPH(4-) + ammonium in the mitochondrion. glutamate dehydrogenase (NADP), mitochondrial (EC 1.4.1.13, 1.4.1.3, 1.4.1.4), encoded by HGNC:4335 or HGNC:4336.
- glutathione disulfide(2-) + H+ + NADPH(4-) → 2 glutathionate(1-) + NADP(3-) in the mitochondrion. glutathione oxidoreductase (EC 1.8.1.7), encoded by HGNC:4623.
- H2O + NADP(3-) + 4-oxobutanoate → 2 H+ + NADPH(4-) + succinate(2-) in the mitochondrion. Succinate-semialdehyde:NADP+ oxidoreductase Glutamate metabolism / Tyrosine metabolism / Butanoate metabolism EC:1.2.1.16 (EC 1.2.1.79), no gene assigned.
- 1-pyrroline-5-carboxylate + 2 H2O + NAD(1-) → L-glutamate(1-) + H+ + NADH(2-) in the mitochondrion. 1-pyrroline-5-carboxylate dehydrogenase, mitochondrial (EC 1.2.1.88, 1.5.1.12), encoded by HGNC:406.

Genes: HGNC:23, HGNC:2323, HGNC:21016, HGNC:4341, HGNC:4092, HGNC:4093, HGNC:4335, HGNC:4336, HGNC:29570, HGNC:4331, HGNC:4623, HGNC:406

Subsystem: Glutamate metabolism